Gut microbiome atlas model msp_0898: Glycolysis / Gluconeogenesis
Organism: butyrate-producing bacterium SS3/4 - [Clostridium] sp. CAG:81 (metagenomic species pangenome msp_0898)
16 reactions.
The model file names no subsystems; reactions are grouped by the subsystem or pathway that their identifiers have in BiGG, VMH, KEGG or MetaCyc, so a group may be only a fragment of its pathway.

1. ATP:oxaloacetate carboxy-lyase (transphosphorylating), EC 4.1.1.49
   ATP + Oxaloacetate + H+ => ADP + CO2 + Phosphoenolpyruvate  (cytosol)

2. ATP:pyruvate O2-phosphotransferase, EC 2.7.1.40
   ADP + Phosphoenolpyruvate => ATP + Pyruvate  (cytosol)

3. pyruvate:thiamin diphosphate acetaldehydetransferase, EC 1.2.4.1, 2.2.1.6, 4.1.1.1
   Pyruvate + TPP + H+ => CO2 + 2-Hydroxyethyl-ThPP  (cytosol)

4. (S)-Lactate:NAD+ oxidoreductase, EC 1.1.1.27
   NADH + Pyruvate + H+ => NAD + L-Lactate  (cytosol)

5. pyruvate:ferredoxin 2-oxidoreductase (CoA-acetylating), EC 1.2.7.1
   CoA + Pyruvate + 2 Oxidizedferredoxin => CO2 + Acetyl-CoA + 2 H+ + 2 Reducedferredoxin  (cytosol)

6. acetyl-CoA:enzyme N6-(dihydrolipoyl)lysine S-acetyltransferase, EC 2.3.1.12
   Acetyl-CoA + Dihydrolipoamide <=> CoA + S-Acetyldihydrolipoamide  (cytosol)

7. Ethanol:NAD+ oxidoreductase, EC 1.1.1.1, 1.1.1.71
   NAD + Ethanol <=> NADH + H+ + Acetaldehyde  (cytosol)

8. D-Glyceraldehyde-3-phosphate ketol-isomerase, EC 5.3.1.1
   Glyceraldehyde3-phosphate <=> Glycerone-phosphate  (cytosol)

9. D-Glyceraldehyde-3-phosphate:NAD+ oxidoreductase(phosphorylating), EC 1.2.1.12, 1.2.1.13, 1.2.1.59
   NAD + Phosphate + Glyceraldehyde3-phosphate <=> NADH + 1,3-Bisphospho-D-glycerate  (cytosol)

10. ATP:3-phospho-D-glycerate 1-phosphotransferase, EC 2.7.2.3
   ADP + 1,3-Bisphospho-D-glycerate => ATP + H+ + 3-Phosphoglycerate  (cytosol)

11. 2-Phospho-D-glycerate 2,3-phosphomutase, EC 5.4.2.1, 5.4.2.4
   2-Phospho-D-glycerate <=> 3-Phosphoglycerate  (cytosol)

12. alpha-D-Glucose 1-epimerase, EC 5.1.3.3
   D-Glucose <=> beta-D-Glucose  (cytosol)

13. ATP:D-glucose 6-phosphotransferase, EC 2.7.1.1, 2.7.1.2
   ATP + beta-D-Glucose => ADP + beta-D-Glucose 6-phosphate  (cytosol)

14. alpha-D-Glucose 6-phosphate ketol-isomerase, EC 5.1.3.15, 5.3.1.9
   D-glucose-6-phosphate <=> beta-D-Glucose 6-phosphate  (cytosol)

15. beta-D-Glucose 6-phosphate ketol-isomerase, EC 5.3.1.9
   beta-D-Glucose 6-phosphate <=> D-fructose-6-phosphate  (cytosol)

16. Protein-N(pai)-phosphohistidine:sugar N(pai)-phosphotransferase, EC 2.7.1.69
   D-Glucose + H+ + Protein N-pros-phosphohistidine => D-glucose-6-phosphate + Protein histidine  (cytosol)